One subsystem of Model Exported from COBRA Toolbox (emilpaulitz/PCM), a genome-scale metabolic model of an organism or community that the file does not name: 6 reactions and 1 gene.

reaction | equation | compartment | EC | gene rule | PMID
L-Leucine:2-oxoglutarate aminotransferase | alpha-Ketoglutarate, 2-Oxoglutarate + L-Leucine + 0.0860859 prot_G00907 -> Glutamate + 4-Methyl-2-oxopentanoate | chloroplast | 2.6.1.42 | ATN13_3G45390 | -
L-Leucine:2-oxoglutarate aminotransferase (reversible) | Glutamate + 4-Methyl-2-oxopentanoate + 0.148806 prot_G00907 -> alpha-Ketoglutarate, 2-Oxoglutarate + L-Leucine | chloroplast | 2.6.1.42 | ATN13_3G45390 | -
L-Valine:2-oxoglutarate aminotransferase | alpha-Ketoglutarate, 2-Oxoglutarate + L-Valine + 0.0846861 prot_G00907 -> Glutamate + 3-Methyl-2-oxobutanoate | chloroplast | 2.6.1.42 | ATN13_3G45390 | -
L-Valine:2-oxoglutarate aminotransferase (reversible) | Glutamate + 3-Methyl-2-oxobutanoate + 0.0598643 prot_G00907 -> alpha-Ketoglutarate, 2-Oxoglutarate + L-Valine | chloroplast | 2.6.1.42 | ATN13_3G45390 | -
L-Isoleucine:2-oxoglutarate aminotransferase | alpha-Ketoglutarate, 2-Oxoglutarate + H+, proton + L-Isoleucine + 0.0598643 prot_G00907 -> Glutamate + (S)-3-Methyl-2-oxopentanoic acid | chloroplast | 2.6.1.42 | ATN13_3G45390 | -
L-Isoleucine:2-oxoglutarate aminotransferase (reversible) | Glutamate + (S)-3-Methyl-2-oxopentanoic acid + 0.0598643 prot_G00907 -> alpha-Ketoglutarate, 2-Oxoglutarate + H+, proton + L-Isoleucine | chloroplast | 2.6.1.42 | ATN13_3G45390 | -

Subsystem: Glucosinolate biosynthesis